# Cardiolipin Biosynthesis CL(a-13:0/i-20:0/i-18:0/i-13:0) (SMP0048056, PW048962)

Organism: Homo sapiens
Category: Disease

## Summary
Cardiolipin (CL) is an important component of the inner mitochondrial membrane where it constitutes about 20% of the total lipid composition. It is essential for the optimal function of numerous enzymes that are involved in mitochondrial energy metabolism. (Wikipedia) Cardiolipin biosynthesis occurs mainly in the mitochondria, but there also exists an alternative synthesis route for CDP-diacylglycerol that takes place in the endoplasmic reticulum. This second route may supplement this pathway. All membrane-localized enzymes are coloured dark green in the image. First, dihydroxyacetone phosphate (or glycerone phosphate) from glycolysis is used by the cytosolic enzyme glycerol-3-phosphate dehydrogenase [NAD(+)] to synthesize sn-glycerol 3-phosphate. Second, the mitochondrial outer membrane enzyme glycerol-3-phosphate acyltransferase esterifies an acyl-group to the sn-1 position of sn-glycerol 3-phosphate to form 1-acyl-sn-glycerol 3-phosphate (lysophosphatidic acid or LPA). Third, the enzyme 1-acyl-sn-glycerol-3-phosphate acyltransferase converts LPA into phosphatidic acid (PA or 1,2-diacyl-sn-glycerol 3-phosphate) by esterifying an acyl-group to the sn-2 position of the glycerol backbone. PA is then transferred to the inner mitochondrial membrane to continue cardiolipin synthesis. Fourth, magnesium-dependent phosphatidate cytidylyltransferase catalyzes the conversion of PA into CDP-diacylglycerol. Fifth, CDP-diacylglycerol--glycerol-3-phosphate 3-phosphatidyltransferase synthesizes phosphatidylglycerophosphate (PGP). Sixth, phosphatidylglycerophosphatase and protein-tyrosine phosphatase dephosphorylates PGP to form phosphatidylglycerol (PG). Last, cardiolipin synthase catalyzes the synthesis of cardiolipin by transferring a phosphatidyl group from a second CDP-diacylglycerol to PG. It requires a divalent metal cation cofactor. Newly synthesized cardiolipins undergo remodeling, a process carried out by the enzyme tafazzin. A mutated tafazzin gene disrupts this post-synthetic remodeling and causes Barth syndrome (BTHS), an X-linked human disease (PMID: 16973164). BTHS patients seem to lack acyl specificity and consequently, many potential cardiolipin species can exist (PMID: 16226238).

## Reactions and transport
1. NADH + Dihydroxyacetone phosphate + Hydrogen Ion => NAD + Glycerol 3-phosphate; catalyst: Glycerol-3-phosphate dehydrogenase [NAD(+)], cytoplasmic (GPD1)
2. Anteisotridecanoyl-CoA + Glycerol 3-phosphate => Coenzyme A + LPA(a-13:0/0:0); catalyst: Glycerol-3-phosphate acyltransferase 1, mitochondrial (GPAM)
3. LPA(a-13:0/0:0) + Isoeicosanoyl-CoA => Coenzyme A + PA(a-13:0/i-20:0); catalyst: 1-acyl-sn-glycerol-3-phosphate acyltransferase epsilon (AGPAT5)
4. Cytidine triphosphate + PA(a-13:0/i-20:0) => CDP-DG(a-13:0/i-20:0) + Pyrophosphate; catalyst: Phosphatidate cytidylyltransferase 2 (CDS2); EC 2.7.7.41
5. CDP-DG(a-13:0/i-20:0) + Glycerol 3-phosphate => Cytidine monophosphate + PGP(a-13:0/i-20:0); catalyst: CDP-diacylglycerol--glycerol-3-phosphate 3-phosphatidyltransferase, mitochondrial (PGS1); EC 2.7.8.5
6. Water + PGP(a-13:0/i-20:0) => PG(a-13:0/i-20:0) + Phosphate; catalyst: Phosphatidylglycerophosphatase and protein-tyrosine phosphatase 1 (PTPMT1)
7. PG(a-13:0/i-20:0) + CDP-DG(i-18:0/i-13:0) => Cytidine monophosphate + CL(a-13:0/i-20:0/i-18:0/i-13:0); catalyst: Cardiolipin synthase (CRLS1)

## Linked pathways
Glycolysis via Dihydroxyacetone phosphate

## Proteins
Phosphatidate cytidylyltransferase 2 (CDS2, O95674); Cardiolipin synthase (CRLS1, Q9UJA2); CDP-diacylglycerol--glycerol-3-phosphate 3-phosphatidyltransferase, mitochondrial (PGS1, Q32NB8); Glycerol-3-phosphate acyltransferase 1, mitochondrial (GPAM, Q9HCL2); Glycerol-3-phosphate dehydrogenase [NAD(+)], cytoplasmic (GPD1, P21695); Phosphatidylglycerophosphatase and protein-tyrosine phosphatase 1 (PTPMT1, Q8WUK0); 1-acyl-sn-glycerol-3-phosphate acyltransferase epsilon (AGPAT5, Q9NUQ2)

## Metabolites
Anteisotridecanoyl-CoA; CDP-DG(a-13:0/i-20:0); CDP-DG(i-18:0/i-13:0); CL(a-13:0/i-20:0/i-18:0/i-13:0); Coenzyme A; Cytidine monophosphate; Cytidine triphosphate; Dihydroxyacetone phosphate; Glycerol 3-phosphate; Hydrogen Ion; Isoeicosanoyl-CoA; LPA(a-13:0/0:0); NAD; NADH; PA(a-13:0/i-20:0); PG(a-13:0/i-20:0); PGP(a-13:0/i-20:0); Phosphate; Pyrophosphate; Water

## References
PMID 16678169, PMID 21173190, PMID 22409430, PMID 18238778, PMID 16460752, PMID 24549054, PMID 7772607, PMID 14702039, PMID 17974005